One subsystem of . (ModelSEED/MicrobiomeNotebooks), a genome-scale metabolic model of Amedibacillus dolichus DSM 3991: 15 reactions and 17 genes.
The model file names no subsystems; reactions are grouped by the subsystem or pathway that their identifiers have in BiGG, VMH, KEGG or MetaCyc, so a group may be only a fragment of its pathway.

- ATP + L-Aspartate <=> ADP + 4-Phospho-L-aspartate in the cytosol. ATP:L-aspartate 4-phosphotransferase (EC 2.7.2.4), encoded by OAGBLH_01435 or OAGBLH_08500.
- NADPH + H+ + 4-Phospho-L-aspartate => NADP + Phosphate + L-Aspartate4-semialdehyde in the cytosol. L-Aspartate-4-semialdehyde:NADP+ oxidoreductase (phosphorylating) (EC 1.2.1.11), encoded by OAGBLH_01430.
- NAD + L-Homoserine <=> NADH + H+ + L-Aspartate4-semialdehyde in the cytosol. L-Homoserine:NAD+ oxidoreductase (EC 1.1.1.3), encoded by OAGBLH_01440.
- NADP + L-Homoserine <=> NADPH + H+ + L-Aspartate4-semialdehyde in the cytosol. L-Homoserine:NADP+ oxidoreductase (EC 1.1.1.3), encoded by OAGBLH_01440.
- ATP + Glycerate => ADP + H+ + 3-Phosphoglycerate in the cytosol. ATP:(R)-glycerate 3-phosphotransferase (EC 2.7.1.31), encoded by OAGBLH_10480.
- NAD + 3-Phosphoglycerate <=> NADH + H+ + 3-Phosphonooxypyruvate in the cytosol. 3-Phospho-D-glycerate:NAD+ 2-oxidoreductase (EC 1.1.1.95), encoded by OAGBLH_06815 or OAGBLH_09370 or OAGBLH_09595.
- 2-Oxoglutarate + phosphoserine <=> L-Glutamate + 3-Phosphonooxypyruvate in the cytosol. 3-Phosphoserine:2-oxoglutarate aminotransferase (EC 2.6.1.52), encoded by OAGBLH_09590.
- ATP + L-Homoserine => ADP + H+ + O-Phospho-L-homoserine in the cytosol. ATP:L-homoserine O-phosphotransferase (EC 2.7.1.39), encoded by OAGBLH_01450.
- H2O + O-Phospho-L-homoserine => Phosphate + L-Threonine in the cytosol. O-phospho-L-homoserine phosphate-lyase (adding water;L-threonine-forming) (EC 4.2.3.1, 4.2.99.2), encoded by OAGBLH_01445.
- L-Threonine => NH3 + 2-Oxobutyrate in the cytosol. L-threonine ammonia-lyase (2-oxobutanoate-forming) (EC 4.3.1.19), encoded by OAGBLH_03795.
- L-Threonine <=> Glycine + Acetaldehyde in the cytosol. L-threonine acetaldehyde-lyase (glycine-forming) (EC 4.1.2.5), encoded by OAGBLH_03375.
- H2O + Glycine + 5-10-Methylenetetrahydrofolate <=> L-Serine + Tetrahydrofolate in the cytosol. 5,10-Methylenetetrahydrofolate:glycine hydroxymethyltransferase (EC 2.1.2.1), encoded by OAGBLH_07155.
- L-Serine => NH3 + Pyruvate in the cytosol. L-serine ammonia-lyase (EC 4.2.1.13, 4.3.1.17, 4.3.1.19), encoded by OAGBLH_03795 or (OAGBLH_06130 and OAGBLH_06130).
- L-Allothreonine <=> Glycine + Acetaldehyde in the cytosol. L-Allothreonine acetaldehyde-lyase (EC 4.1.2.48, 4.1.2.49, 4.1.2.5), encoded by OAGBLH_03375.
- NAD + Choline <=> NADH + H+ + Betaine aldehyde in the cytosol. choline dehydrogenase (EC 1.1.1.1), encoded by OAGBLH_06370 or OAGBLH_06605.

Genes: OAGBLH_03795, OAGBLH_06130, OAGBLH_01435, OAGBLH_08500, OAGBLH_10480, OAGBLH_07155, OAGBLH_01440, OAGBLH_01430, OAGBLH_01450, OAGBLH_01445, OAGBLH_06815, OAGBLH_09370, OAGBLH_09595, OAGBLH_03375, OAGBLH_06370, OAGBLH_06605, OAGBLH_09590

Subsystem: Glycine, serine and threonine metabolism